One subsystem of AGORA2 Lactobacillus fermentum ATCC 14931, a genome-scale metabolic model of Lactobacillus fermentum ATCC 14931, version 2.01: 8 reactions and 7 genes.
Reactions are grouped by the subsystem they have in other AGORA2 strains.

reaction | equation | compartment | EC | gene rule | PMID
Hexosaminidase | N,N-diacetylchitobiose + Water <=> 2 N-acetyl-D-glucosamine | cytoplasm | 3.2.1.52 | 525325.3.peg.613 | -
Glutamine-Fructose-6-Phosphate Transaminase | D-Fructose 6-phosphate + L-glutamine => D-Glucosamine 6-phosphate + L-glutamate | cytoplasm | 2.6.1.16 | 525325.3.835.peg | -
UDP-N-Acetylglucosamine Diphosphorylase | N-Acetyl-D-glucosamine 1-phosphate + proton + UTP => Diphosphate + UDP-N-acetyl-alpha-D-glucosamine(2-) | cytoplasm | 2.7.7.23 | 525325.3.1526_5_4.peg | -
UDP-N-acetylglucosamine 2-epimerase | UDP-N-acetyl-alpha-D-glucosamine(2-) <=> UDP-N-acetyl-D-mannosamine | cytoplasm | 5.1.3.14 | - | -
beta-1,4-N-acetylmannosaminyltransferase | UDP-N-acetyl-D-mannosamine + Undecaprenyl diphospho N-acetyl-glucosamine <=> N-Acetyl-beta-D-mannosaminyl-1,4-N-acetyl-D- glucosaminyldiphosphoundecaprenol + proton + UDP | cytoplasm | 2.4.1.187 | - | -
UDP-N-Acetylglucosamine 4-Epimerase | UDP-N-acetyl-alpha-D-glucosamine(2-) <=> UDP-N-acetyl-D-galactosamine(2-) | cytoplasm | 5.1.3.7 | 525325.3.peg.1708 | -
UDP-N-acetylglucosamine 1-carboxyvinyltransferase (EC 2.5.1.7) | Phosphoenolpyruvate + UDP-N-acetyl-alpha-D-glucosamine(2-) <=> hydrogenphosphate + UDP-N-acetyl-3-O-(1-carboxyvinyl)-D-glucosamine | cytoplasm | 2.5.1.7 | 525325.3.peg.1534 or 525325.3.peg.891 | -
UDPgalactopyranose mutase | UDP-D-galactose(2-) => UDP-D-galacto-1,4-furanose | cytoplasm | 5.4.99.9 | 525325.3.peg.1602 | -

Subsystem: Aminosugar metabolism